GintestinalisAssemblageBGS (maureencarey/paradigm): Lipids
Organism: an organism or community that the file does not name
12 reactions and 5 genes.
The model file names no subsystems; reactions are grouped by the subsystem or pathway that their identifiers have in BiGG, VMH, KEGG or MetaCyc, so a group may be only a fragment of its pathway.

reaction | equation | compartment | EC | gene rule | PMID
FACOAL140_ISO: Fatty acid  CoA ligase  Iso C140 | ATP + CoA + Fatty acid (Iso-C14:0) → AMP + Iso C140 CoA + Diphosphate | cytoplasm | - | GL50581_2579-t26_1-p1 or GL50581_2829-t26_1-p1 | -
FACOAL150_anteiso: Fatty acid  CoA ligase  anteiso C150 | ATP + CoA + Fatty acid (Anteiso-C15:0) → AMP + Anteiso C150 CoA + Diphosphate | cytoplasm | - | GL50581_2579-t26_1-p1 or GL50581_2829-t26_1-p1 | -
FACOAL160_ISO: Fatty acid  CoA ligase  Iso C160 | ATP + CoA + Fatty acid (iso-C16:0) → AMP + Iso C160 CoA + Diphosphate | cytoplasm | - | GL50581_2579-t26_1-p1 or GL50581_2829-t26_1-p1 | -
FACOAL170_ISO: Fatty acid  CoA ligase  Iso C170 | ATP + CoA + Fatty acid (Iso-C17:0) → AMP + Iso C170 CoA + Diphosphate | cytoplasm | - | GL50581_2579-t26_1-p1 or GL50581_2829-t26_1-p1 | -
FACOAL170_anteiso: Fatty acid  CoA ligase  anteiso C170 | ATP + CoA + Fatty acid (Anteiso-C17:0) → AMP + Anteiso C170 CoA + Diphosphate | cytoplasm | - | GL50581_2579-t26_1-p1 or GL50581_2829-t26_1-p1 | -
PHCYT_BS: Phosphatidate cytidylyltransferase | 0.01 1 2 diacyl sn glycerol 3 phosphate + CTP + H+ → 0.01 CDPdiacylglycerol B subtilis + Diphosphate | cytoplasm | - | GL50581_2649-t26_1-p1 | -
CDGPT_BS: CDPdiacylglycerolsn glycerol 3 phosphate 3 phosphatidyltransferase | 0.01 CDPdiacylglycerol B subtilis + Glycerol 3-phosphate → CMP + H+ + 0.01 Phosphatidylglycerophosphate B subtilis | cytoplasm | - | GL50581_4006-t26_1-p1 | -
FACOAL171_anteiso: Fatty acid  CoA ligase  anteiso C171 | ATP + CoA + Fatty acid (Anteiso-C17:1) → AMP + Anteiso C171 CoA + Diphosphate | cytoplasm | - | GL50581_2579-t26_1-p1 or GL50581_2829-t26_1-p1 | -
FACOAL161_ISO: Fatty acid  CoA ligase  Iso C161 | ATP + CoA + Fatty acid (Iso-C16:1) → AMP + Iso C161 CoA + Diphosphate | cytoplasm | - | GL50581_2579-t26_1-p1 or GL50581_2829-t26_1-p1 | -
FACOAL150_ISO: Fatty acid  CoA ligase  Iso C150 | ATP + CoA + Fatty acid (Iso-C15:0) → AMP + Iso C150 CoA + Diphosphate | cytoplasm | - | GL50581_2579-t26_1-p1 or GL50581_2829-t26_1-p1 | -
FACOAL171_ISO: Fatty acid  CoA ligase  Iso C171 | ATP + CoA + Fatty acid (Iso-C17:1) → AMP + Iso C171 CoA + Diphosphate | cytoplasm | - | GL50581_2579-t26_1-p1 or GL50581_2829-t26_1-p1 | -
PSDC_BS: Phosphatidylserine decarboxylase | 0.01 Phosphatidylserine B subtilis → CO2 + 0.01 Phosphatidylethanolamine B subtilis | cytoplasm | - | GL50581_1294-t26_1-p1 | -